Amino acids and related molecules in an organism or community that the file does not name
Subsystem of SRR9222242.asm1 (Gibbons-Lab/2021_microbiome_course_data), a genome-scale metabolic model of an organism or community that the file does not name. It holds 18 reactions and 14 genes.
The model file names no subsystems; reactions are grouped by the subsystem or pathway that their identifiers have in BiGG, VMH, KEGG or MetaCyc, so a group may be only a fragment of its pathway.

- Acetyl-CoA + H2O + 2,3,4,5-Tetrahydrodipicolinate <-> N Acetyl L 2 amino 6 oxopimelate + CoA in the cytosol. Tetrahydrodipicolinate acetyltransferase (EC 2.3.1.-, 2.3.1.89), encoded by k141_5_26.
- N Acetyl L 2 amino 6 oxopimelate + L-Glutamate -> N6 Acetyl LL 2 6 diaminopimelate + 2-Oxoglutarate in the cytosol. Acetyl L L diaminopimelate aminotransferase, encoded by k141_108_31.
- N6 Acetyl LL 2 6 diaminopimelate + H2O <-> LL-2,6-Diaminoheptanedioate + Acetate in the cytosol. N6 acetyl LL 2 6 diaminoheptanedioate amidohydrolase, encoded by k141_5_25.
- L-Glutamate + 3-(Imidazol-4-yl)-2-oxopropyl phosphate <-> 2-Oxoglutarate + L-Histidinol phosphate in the cytosol. Histidinol phosphate transaminase (EC 2.6.1.9), encoded by k141_95_11 or k141_95_16.
- (R)-2,3-Dihydroxy-3-methylpentanoate -> R 2 Oxo 3 methylpentanoate + H2O in the cytosol. Dihydroxy acid dehydratase  2 3 dihydroxy 3 methylpentanoate, encoded by k141_9_4.
- H2O + L-Isoleucine + NAD+ <-> R 2 Oxo 3 methylpentanoate + H+ + NADH + Ammonium in the cytosol. Isoleucine dehydrogenase (EC 1.4.1.20, 1.4.1.9), no gene assigned.
- 3-Hydroxy-2-methylpropanoate + NAD+ -> 2-Methyl-3-oxopropanoate + H+ + NADH in the cytosol. 3 hydroxyisobutyrate dehydrogenase, no gene assigned.
- L-Glutamine + 5-[(5-phospho-1-deoxyribulos-1-ylamino)methylideneamino]-1-(5-phosphoribosyl)imidazole-4-carboxamide -> 5-Amino-1-(5-Phospho-D-ribosyl)imidazole-4-carboxamide + D-erythro-1-(Imidazol-4-yl)glycerol 3-phosphate + L-Glutamate + H+ in the cytosol. Imidazole glycerol 3 phosphate synthase (EC 2.4.2.-, 4.1.3.-), encoded by k141_95_18 or (k141_95_16 and k141_95_18).
- D-erythro-1-(Imidazol-4-yl)glycerol 3-phosphate -> H2O + 3-(Imidazol-4-yl)-2-oxopropyl phosphate in the cytosol. Imidazoleglycerol phosphate dehydratase (EC 4.2.1.19), encoded by k141_95_15.
- N2-Acetyl-L-ornithine + L-Glutamate <-> N-Acetyl-L-glutamate + L Ornithine in the cytosol. Ornithine transacetylase (EC 2.3.1.35), encoded by k141_98_95.
- Carbamoyl phosphate + L Ornithine <-> L-Citrulline + H+ + Phosphate in the cytosol. Ornithine carbamoyltransferase (EC 2.1.3.3), encoded by k141_12_7.
- L Methionine S oxide + Reduced thioredoxin -> H2O + L-Methionine + Oxidized thioredoxin in the cytosol. L methionine S oxide reductase  trdrd (EC 1.8.4.13, 1.8.4.14), encoded by k141_97_58.
- Hydrogen peroxide + L-Methionine -> H2O + L methionine R oxide in the cytosol. L methionine R oxide  H2O2, encoded by k141_97_58.
- L methionine R oxide + Reduced thioredoxin -> H2O + L-Methionine + Oxidized thioredoxin in the cytosol. L methionine R oxide reductase  trdrd, encoded by k141_97_58.
- H2O + 1-(5-Phosphoribosyl)-AMP -> 1-(5-Phosphoribosyl)-5-[(5-phosphoribosylamino)methylideneamino]imidazole-4-carboxamide in the cytosol. Phosphoribosyl AMP cyclohydrolase (EC 3.5.4.19), encoded by k141_95_19.
- Methanethiol + O-Succinyl-L-homoserine -> H+ + L-Methionine + Succinate in the cytosol. O succinylhomoserine lyase  methanethiol (EC 4.2.99.9), encoded by k141_79_197.
- L-Cysteine + H2O -> Hydrogen sulfide + Ammonium + Pyruvate in the cytosol. Tryptophanase  L cysteine (EC 4.4.1.1, 4.4.1.28, 4.4.1.8), encoded by k141_79_197.
- 2-keto-4-methylthiobutyrate + L-Aspartate -> L-Methionine + Oxaloacetate in the cytosol. 2 keto 4 methylthiobutyrate transamination, encoded by k141_98_93.